AGORA2 Enterococcus faecalis B1874: Glutamate metabolism
Organism: Enterococcus faecalis B1874
6 reactions and 6 genes.

1. glutamate racemase, EC 5.1.1.3
   D-Glutamate <=> L-glutamate  (cytosol)
   Genes: 1157353.3.1071.peg

2. L-Alanine Transaminase, EC 2.6.1.2
   2-Oxoglutarate + L-alanine <=> L-glutamate + Pyruvate  (cytosol)
   Genes: 1157353.3.1256.peg

3. Glutamine Synthetase, EC 6.3.1.2
   ATP + L-glutamate + Ammonium => ADP + L-glutamine + proton + hydrogenphosphate  (cytosol)
   Genes: 1157353.3.2062_18.peg

4. L-Glutamate:NADP+ oxidoreductase (transaminating), EC 1.4.1.13
   2 L-glutamate + Nicotinamide adenine dinucleotide phosphate <=> 2-Oxoglutarate + L-glutamine + proton + Nicotinamide adenine dinucleotide phosphate - reduced  (cytosol)
   Genes: (S9O_RS16085 or S9O_RS16185) and unknown gene

5. glutamate synthase (NADH2), EC 1.4.1.13
   2-Oxoglutarate + L-glutamine + proton + Nicotinamide adenine dinucleotide - reduced => 2 L-glutamate + Nicotinamide adenine dinucleotide  (cytosol)
   Genes: 1157353.3.2349_2.peg

6. 1-pyrroline-5-carboxylate dehydrogenase, EC 1.5.1.12
   1-Pyrroline-5-carboxylate + 2 Water + Nicotinamide adenine dinucleotide => L-glutamate + proton + Nicotinamide adenine dinucleotide - reduced  (cytosol)

Genes: 1157353.3.1256.peg, 1157353.3.2062_18.peg, S9O_RS16085, S9O_RS16185, 1157353.3.1071.peg, 1157353.3.2349_2.peg